Path2Models BMID000000141688: Glycolysis / Gluconeogenesis
Organism: Mus musculus
42 reactions and 130 genes.
The model assigns no subsystems; reactions are grouped by the KEGG pathway of their KEGG reaction, so a group may be only a fragment of its pathway. Arrows are two-way because the pipeline did not curate directions.

1. D-fructose-1,6-bisphosphate D-glyceraldehyde-3-phosphate-lyase (glycerone-phosphate-forming), EC 4.1.2.13
   D-fructofuranose 1,6-bisphosphate(4-) ⇌ D-glyceraldehyde 3-phosphate + glycerone phosphate  (intracellular)
   Genes: Aldoa or Aldoc or Aldob or Aldoart1 or MetaCyc_MGI_2447811_MONOMER or MetaCyc_MGI_1931052_MONOMER or MetaCyc_MGI_101863_MONOMER or MetaCyc_MGI_87994_MONOMER or MetaCyc_MGI_87995_MONOMER
   KEGG R01068, R01070

2. D-glyceraldehyde-3-phosphate:NAD+ oxidoreductase (phosphorylating), EC 1.2.1.12, 1.2.1.13, 1.2.1.59
   H(+) + NADH(2-) + 3-phosphonato-D-glyceroyl phosphate(4-) ⇌ D-glyceraldehyde 3-phosphate + NAD(+) + phosphate  (intracellular)
   Genes: Gapdh-ps15 or 100048117 or Gapdh or Gapdhs or MetaCyc_MGI_3647773_MONOMER or MetaCyc_MGI_95653_MONOMER or MetaCyc_MGI_95640_MONOMER
   KEGG R01061

3. D-glyceraldehyde-3-phosphate aldose-ketose-isomerase, EC 5.3.1.1
   glycerone phosphate ⇌ D-glyceraldehyde 3-phosphate  (intracellular)
   Genes: Tpi1 or MetaCyc_MGI_98797_MONOMER
   KEGG R01015

4. D-glyceraldehyde-3-phosphate:NADP+ oxidoreductase (phosphorylating), EC 1.2.1.13, 1.2.1.59
   H(+) + 3-phosphonato-D-glyceroyl phosphate(4-) + NADPH ⇌ NADP(+) + D-glyceraldehyde 3-phosphate + phosphate  (intracellular)
   Genes: Gapdh-ps15 or 100048117 or Gapdh or Gapdhs
   KEGG R01063

5. D-glyceraldehyde-3-phosphate:ferredoxin oxidoreductase, EC 1.2.7.5, 1.2.7.6
   2 H(+) + 3-phospho-D-glycerate + 2 reduced ferredoxin ⇌ 2 oxidized ferredoxin + H2O + D-glyceraldehyde 3-phosphate  (intracellular)
   KEGG R07159

6. pyruvate:ferredoxin 2-oxidoreductase (CoA-acetylating), EC 1.2.7.-, 1.2.7.1
   H(+) + CO(2) + reduced ferredoxin + acetyl-CoA(4-) ⇌ CoA + oxidized ferredoxin + pyruvate  (intracellular)
   Genes: Dld or Pdha1 or Pdha2 or Dlat or Pdhx or Pdhb
   KEGG R01196

7. pyruvate:thiamin diphosphate acetaldehydetransferase (decarboxylating), EC 1.2.4.1, 2.2.1.6, 4.1.1.1
   H(+) + H(+) + pyruvate + Thiamine diphosphate ⇌ CO(2) + 2-Hydroxyethyl-ThPP  (intracellular)
   Genes: Pdha1 or Pdha2 or Pdhb
   KEGG R00014

8. R03270, EC 1.2.4.1
   H(+) + [Dihydrolipoyllysine-residue acetyltransferase] S-acetyldihydrolipoyllysine + Thiamine diphosphate ⇌ 2-Hydroxyethyl-ThPP + Enzyme N6-(lipoyl)lysine  (intracellular)
   Genes: Pdha1 or Pdha2 or Pdhb
   KEGG R03270

9. enzyme N6-(dihydrolipoyl)lysine:NAD+ oxidoreductase, EC 1.8.1.4
   H(+) + NADH(2-) + Enzyme N6-(lipoyl)lysine ⇌ dihydrolipoylprotein + NAD(+)  (intracellular)
   Genes: Dld or Ogdh or Ogdhl or Dlst
   KEGG R07618

10. acetyl-CoA:enzyme N6-(dihydrolipoyl)lysine S-acetyltransferase, EC 2.3.1.12
   dihydrolipoylprotein + acetyl-CoA(4-) ⇌ CoA + [Dihydrolipoyllysine-residue acetyltransferase] S-acetyldihydrolipoyllysine  (intracellular)
   Genes: Dlat
   KEGG R02569

11. Acetaldehyde:NAD+ oxidoreductase, EC 1.17.1.4, 1.2.1.18, 1.2.1.19, 1.2.1.21, 1.2.1.22, 1.2.1.24, 1.2.1.28, 1.2.1.3, 1.2.1.31, 1.2.1.32, 1.2.1.36, 1.2.1.39, 1.2.1.41, 1.2.1.46, 1.2.1.47, 1.2.1.48, 1.2.1.5, 1.2.1.69, 1.2.1.8, 1.5.1.12
   H2O + acetaldehyde + NAD(+) ⇌ 2 H(+) + NADH(2-) + acetate  (intracellular)
   Genes: Aldh7a1 or Aldh2 or Aldh3a2 or Aldh9a1 or Aldh1b1 or Aldh3a1 or Aldh1a3 or Aldh3b2 or Aldh3b1 or Aldh3b3 or MetaCyc_MGI_1347050_MONOMER or MetaCyc_MGI_99596_MONOMER or MetaCyc_MGI_1919785_MONOMER or MetaCyc_MGI_108186_MONOMER or MetaCyc_MGI_99600_MONOMER
   KEGG R00710

12. Acetaldehyde:NADP+ oxidoreductase, EC 1.2.1.3, 1.2.1.4, 1.2.1.5
   H2O + NADP(+) + acetaldehyde ⇌ 2 H(+) + acetate + NADPH  (intracellular)
   Genes: Aldh3a1 or Aldh1a3 or Aldh3b2 or Aldh3b1 or Aldh3b3 or Aldh7a1 or Aldh2 or Aldh3a2 or Aldh9a1 or Aldh1b1
   KEGG R00711

13. Acetate:CoA ligase (AMP-forming), EC 6.2.1.1
   diphosphate(3-) + AMP + acetyl-CoA(4-) ⇌ CoA + acetate + ATP  (intracellular)
   Genes: Acss2 or Acss1 or MetaCyc_MGI_2685720_MONOMER or MetaCyc_MGI_1915988_MONOMER or MetaCyc_MGI_1890410_MONOMER
   KEGG R00235

14. Acetate:CoA ligase (ADP-forming), EC 6.2.1.13
   CoA + acetate + ATP ⇌ acetyl-CoA(4-) + ADP + phosphate  (intracellular)
   Genes: Acss2 or Acss1 or MetaCyc_MGI_102797_MONOMER
   KEGG R00229

15. ethanol:NAD+ oxidoreductase, EC 1.1.1.1, 1.1.1.6, 1.1.1.71, 1.1.1.78
   H(+) + NADH(2-) + acetaldehyde ⇌ ethanol + NAD(+)  (intracellular)
   Genes: Adh1 or Adh7 or Adh5 or Adh4 or Akr1a1 or MetaCyc_MGI_87921_MONOMER or MetaCyc_MGI_1349472_MONOMER or MetaCyc_MGI_87929_MONOMER or MetaCyc_MGI_87926_MONOMER
   KEGG R00754

16. Ethanol:NADP+ oxidoreductase, EC 1.1.1.1, 1.1.1.184, 1.1.1.191, 1.1.1.2, 1.1.1.21, 1.1.1.215, 1.1.1.263, 1.1.1.265, 1.1.1.283, 1.1.1.71, 1.1.1.72, 1.1.1.79, 1.1.1.91
   H(+) + NADPH + acetaldehyde ⇌ ethanol + NADP(+)  (intracellular)
   Genes: Akr1a1 or Adh1 or Adh7 or Adh5 or Adh4
   KEGG R00746

17. ethanol:cytochrome c oxidoreductase, EC 1.1.2.8
   2 H(+) + 2 ferrocytochrome c + acetaldehyde ⇌ 2 ferricytochrome c + ethanol  (intracellular)
   Genes: Adh1 or Adh7 or Adh5 or Adh4 or Akr1a1
   KEGG R05198

18. ethanol:cytochrome c oxidoreductase, EC 1.1.2.7
   2 H(+) + 2 a reduced cytochrome cL + acetaldehyde ⇌ ethanol + 2 Cytochrome cL  (intracellular)
   Genes: Adh1 or Adh7 or Adh5 or Adh4 or Akr1a1
   KEGG R09127

19. (S)-Lactate:NAD+ oxidoreductase, EC 1.1.1.27
   H(+) + NADH(2-) + pyruvate ⇌ (S)-lactate + NAD(+)  (intracellular)
   Genes: Ldhal6b or Ldha or Ldhb or Ldhc or MetaCyc_MGI_2146830_MONOMER or MetaCyc_MGI_96759_MONOMER or MetaCyc_MGI_96764_MONOMER or MetaCyc_MGI_96763_MONOMER
   KEGG R00703

20. GTP:oxaloacetate carboxy-lyase (adding GTP;phosphoenolpyruvate-forming), EC 4.1.1.32
   H(+) + oxaloacetate + GTP ⇌ CO(2) + GDP(2-) + phosphoenolpyruvate  (intracellular)
   Genes: Pck1 or Pck2 or MetaCyc_MGI_1860456_MONOMER or MetaCyc_MGI_97501_MONOMER
   KEGG R00431

21. ITP:oxaloacetate carboxy-lyase (adding ITP; phosphoenolpyruvate-forming), EC 4.1.1.32, 4.1.1.49
   H(+) + CO(2) + phosphoenolpyruvate + IDP ⇌ ITP(3-) + oxaloacetate  (intracellular)
   Genes: Pck1 or Pck2
   KEGG R00726

22. ATP:oxaloacetate carboxy-lyase (transphosphorylating;phosphoenolpyruvate-forming), EC 4.1.1.49
   CO(2) + ADP + phosphoenolpyruvate ⇌ ATP + oxaloacetate  (intracellular)
   Genes: Pck1 or Pck2
   KEGG R00341

23. ATP:pyruvate 2-O-phosphotransferase, EC 2.7.1.40
   pyruvate + ATP ⇌ H(+) + ADP + phosphoenolpyruvate  (intracellular)
   Genes: Pkm or Pklr or Nme7 or Nme1 or Nme2 or Nme6 or Nme4 or Nme5 or Nme3 or MetaCyc_MGI_97591_MONOMER or MetaCyc_MGI_97604_MONOMER
   KEGG R00200

24. 2-phospho-D-glycerate hydro-lyase (phosphoenolpyruvate-forming), EC 4.2.1.11
   H2O + phosphoenolpyruvate ⇌ 2-phospho-D-glycerate  (intracellular)
   Genes: Eno1 or Eno2 or Eno3 or Eno1b or MetaCyc_enolase_monomer
   KEGG R00658

25. 2-Phospho-D-glycerate 2,3-phosphomutase, EC 5.4.2.1, 5.4.2.4
   3-phospho-D-glycerate ⇌ 2-phospho-D-glycerate  (intracellular)
   Genes: Bpgm or Pgam1 or Pgam2 or MetaCyc_MGI_97552_MONOMER or MetaCyc_MGI_1933118_MONOMER
   KEGG R01518

26. ATP:D-fructose-6-phosphate 1-phosphotransferase, EC 2.7.1.11
   H(+) + D-fructofuranose 1,6-bisphosphate(4-) + ADP ⇌ ATP + beta-D-fructofuranose 6-phosphate(2-)  (intracellular)
   Genes: Pfkl or Pfkm or Pfkp or Fbp2 or Fbp1 or MetaCyc_6_phosphofructokinase_monomer
   KEGG R00756, R04779

27. D-Fructose-1,6-bisphosphate 1-phosphohydrolase, EC 3.1.3.11
   H2O + D-fructofuranose 1,6-bisphosphate(4-) ⇌ beta-D-fructofuranose 6-phosphate(2-) + phosphate  (intracellular)
   Genes: Fbp2 or Fbp1 or Pfkl or Pfkm or Pfkp or MetaCyc_MGI_1330236_MONOMER or MetaCyc_MGI_95492_MONOMER or MetaCyc_MGI_95491_MONOMER
   KEGG R00762, R04780

28. alpha-D-Glucose 6-phosphate ketol-isomerase, EC 5.3.1.9
   beta-D-fructofuranose 6-phosphate(2-) ⇌ alpha-D-glucose 6-phosphate(2-)  (intracellular)
   Genes: Gpi1 or MetaCyc_MGI_95797_MONOMER
   KEGG R02740

29. alpha-D-Glucose 1-phosphate 1,6-phosphomutase, EC 5.4.2.10, 5.4.2.2, 5.4.2.5, 5.4.2.6, 5.4.2.8
   alpha-D-glucose 6-phosphate(2-) ⇌ alpha-D-glucose 1-phosphate(2-)  (intracellular)
   Genes: Pgm2 or Pgm1 or MetaCyc_MGI_1925668_MONOMER or MetaCyc_MGI_97566_MONOMER or MetaCyc_MGI_97565_MONOMER or MetaCyc_MGI_1918224_MONOMER or MetaCyc_MGI_97564_MONOMER
   KEGG R00959

30. alpha-D-Glucose 6-phosphate ketol-isomerase, EC 5.1.3.15, 5.3.1.9
   alpha-D-glucose 6-phosphate(2-) ⇌ beta-D-glucose 6-phosphate(2-)  (intracellular)
   Genes: Gpi1
   KEGG R02739

31. D-glucose-6-phosphate aldose-ketose-isomerase, EC 5.3.1.9
   beta-D-fructofuranose 6-phosphate(2-) ⇌ beta-D-glucose 6-phosphate(2-)  (intracellular)
   Genes: Gpi1 or MetaCyc_MGI_95797_MONOMER
   KEGG R00771, R03321

32. ATP:beta-D-glucose 6-phosphotransferase, EC 2.7.1.1, 2.7.1.2
   H(+) + beta-D-glucose 6-phosphate(2-) + ADP ⇌ beta-D-glucose + ATP  (intracellular)
   Genes: Hk1 or Hk2 or Hk3 or Hkdc1 or Gck or MetaCyc_MGI_1270854_MONOMER
   KEGG R01600

33. D-glucose 1-epimerase, EC 5.1.3.3
   beta-D-glucose ⇌ alpha-D-glucose  (intracellular)
   Genes: Galm or MetaCyc_MGI_2442420_MONOMER
   KEGG R01602

34. ATP:alpha-D-glucose 6-phosphotransferase, EC 2.7.1.1, 2.7.1.2
   H(+) + alpha-D-glucose 6-phosphate(2-) + ADP ⇌ ATP + alpha-D-glucose  (intracellular)
   Genes: Gck or Hk1 or Hk2 or Hk3 or Hkdc1 or G6pc1 or G6pc2 or Adpgk or MetaCyc_MGI_2384910_MONOMER or MetaCyc_MGI_2670962_MONOMER or MetaCyc_MGI_96103_MONOMER or MetaCyc_MGI_1315197_MONOMER or MetaCyc_MGI_96840_MONOMER
   KEGG R01786

35. alpha-D-Glucose 6-phosphate phosphohydrolase, EC 3.1.3.9
   H2O + alpha-D-glucose 6-phosphate(2-) ⇌ phosphate + alpha-D-glucose  (intracellular)
   Genes: G6pc1 or G6pc2 or Gck or Hk1 or Hk2 or Hk3 or Hkdc1 or Adpgk
   KEGG R01788

36. ADP:D-glucose 6-phosphotransferase, EC 2.7.1.147
   H(+) + AMP + alpha-D-glucose 6-phosphate(2-) ⇌ ADP + alpha-D-glucose  (intracellular)
   Genes: Adpgk or Gck or G6pc1 or G6pc2 or Hk1 or Hk2 or Hk3 or Hkdc1
   KEGG R09085

37. Polyphosphate:D-glucose 6-phosphotransferase, EC 2.7.1.63
   an oligophosphate + alpha-D-glucose ⇌ an oligophosphate + alpha-D-glucose 6-phosphate(2-)  (intracellular)
   Genes: Gck or G6pc1 or G6pc2 or Hk1 or Hk2 or Hk3 or Hkdc1 or Adpgk
   KEGG R02189

38. ADP:D-glucose 6-phosphotransferase, EC 2.7.1.147
   H(+) + AMP + beta-D-glucose 6-phosphate(2-) ⇌ beta-D-glucose + ADP  (intracellular)
   Genes: Adpgk or MetaCyc_MGI_1919391_MONOMER
   KEGG R09086

39. ADP:D-fructose-6-phosphate 1-phosphotransferase, EC 2.7.1.146
   H(+) + AMP + D-fructofuranose 1,6-bisphosphate(4-) ⇌ ADP + beta-D-fructofuranose 6-phosphate(2-)  (intracellular)
   Genes: Fbp2 or Fbp1 or Pfkl or Pfkm or Pfkp
   KEGG R05805, R09084

40. 2,3-bisphospho-D-glycerate 2-phosphohydrolase, EC 3.1.3.13, 5.4.2.4
   H2O + 2,3-bisphosphonato-D-glycerate(5-) ⇌ 3-phospho-D-glycerate + phosphate  (intracellular)
   Genes: Bpgm or MetaCyc_MGI_97552_MONOMER or MetaCyc_MGI_1933118_MONOMER or MetaCyc_MGI_1098242_MONOMER
   KEGG R01516

41. ATP:3-phospho-D-glycerate 1-phosphotransferase, EC 2.7.2.3
   3-phosphonato-D-glyceroyl phosphate(4-) + ADP ⇌ 3-phospho-D-glycerate + ATP  (intracellular)
   Genes: Pgk1 or Pgk2 or MetaCyc_MGI_97555_MONOMER or MetaCyc_MGI_97563_MONOMER
   KEGG R01512

42. 3-phospho-D-glycerate 1,2-phosphomutase, EC 5.4.2.1, 5.4.2.4
   H(+) + 2,3-bisphosphonato-D-glycerate(5-) ⇌ 3-phosphonato-D-glyceroyl phosphate(4-)  (intracellular)
   Genes: Bpgm or MetaCyc_MGI_1098242_MONOMER
   KEGG R01662